Biosynthesis of type II polyketide products in Salinispora arenicola (strain CNS-205)
Subsystem of Path2Models BMID000000140763, a genome-scale metabolic model of Salinispora arenicola (strain CNS-205). It holds 4 reactions and 3 genes.
The model assigns no subsystems; reactions are grouped by the KEGG pathway of their KEGG reaction, so a group may be only a fragment of its pathway. Arrows are two-way because the pipeline did not curate directions.

- 2 H(+) + NADH(2-) + flavin mononucleotide ⇌ FMNH2 + NAD(+) in the intracellular. FMNH2:NAD+ oxidoreductase (EC 1.5.1.-, 1.5.1.29, 1.5.1.39, 1.5.1.41, 1.5.1.42), encoded by Sare_3268 or MetaCyc_GH66_573_MONOMER or MetaCyc_GH66_1438_MONOMER. KEGG R05705.
- H2O + Dihydrokalafungin ⇌ dioxygen + 5-Deoxodihydrokalafungin in the intracellular. R06696, no gene assigned. KEGG R06696.
- H2O + (S)-DNPA ⇌ 2-((1R,3S),-1',9'-dihydroxy-1'-methyl-10'-oxo-3',4',5',10'-tetrahydro-1H-benzo[g]isochromen-3'-yl)acetate in the intracellular. R09308 (EC 4.2.1.-), no gene assigned. KEGG R09308.
- (S)-4-(3'-acetyl-5'-hydroxy-4'-oxo-1',4'-dihydronapthalen-2'-yl)-3-hydroxybutanoate ⇌ 2-((1R,3S),-1',9'-dihydroxy-1'-methyl-10'-oxo-3',4',5',10'-tetrahydro-1H-benzo[g]isochromen-3'-yl)acetate in the intracellular. R09307, no gene assigned. KEGG R09307.